One subsystem of O_786 (SysBioChalmers/EnzymeConstrained_humanModels), a genome-scale metabolic model of Homo sapiens: 61 reactions and 37 genes.

reaction | equation | compartment | EC | gene rule | PMID
HMR 2472 | H+ + linolenoyl-CoA + NADPH + O2 -> (6Z,9Z,12Z,15Z)-octadecatetraenoyl-CoA + 2 H2O + NADP+ | cytosol | 1.14.19.- | FADS2 or FADS1 or FADS3 | -
HMR_2475 | (6Z,9Z,12Z,15Z)-octadecatetraenoyl-CoA + H+ + malonyl-CoA -> 3-keto-eicosa-8,11,14,17-all-cis-tetraenoyl-CoA + CO2 + CoA | cytosol | 2.3.1.199 | ELOVL5 or ELOVL1 or ELOVL7 or ELOVL6 or ELOVL2 | 10970790
HMR_2478 | 3-keto-eicosa-8,11,14,17-all-cis-tetraenoyl-CoA + H+ + NADPH -> 3(S)-hydroxy-all-cis-8,11,14,17-eicosatetraenoyl-CoA + NADP+ | cytosol | 1.1.1.330 | HSD17B12 | 10970790
HMR_2480 | 3(S)-hydroxy-all-cis-8,11,14,17-eicosatetraenoyl-CoA -> eicosa-(2E,8Z,11Z,14Z,17Z)-pentaenoyl-CoA + H2O | cytosol | 4.2.1.134 | HACD3 or HIGD2A or HACD1 or HACD2 | 10970790
HMR_2482 | eicosa-(2E,8Z,11Z,14Z,17Z)-pentaenoyl-CoA + H+ + NADPH -> (8Z,11Z,14Z,17Z)-eicosatetraenoyl-CoA + NADP+ | cytosol | 1.3.1.93 | TECR | 10970790
HMR 2484 | (8Z,11Z,14Z,17Z)-eicosatetraenoyl-CoA + H+ + NADPH + O2 -> (5Z,8Z,11Z,14Z,17Z)-eicosapentaenoyl-CoA + 2 H2O + NADP+ | cytosol | 1.14.19.- | FADS2 or FADS1 or FADS3 | -
HMR_2486 | (5Z,8Z,11Z,14Z,17Z)-eicosapentaenoyl-CoA + H+ + malonyl-CoA -> 3-oxo-docosa-7,10,13,16,19-all-cis-pentaenoyl-CoA + CO2 + CoA | cytosol | 2.3.1.199 | ELOVL5 or ELOVL1 or ELOVL7 or ELOVL6 or ELOVL2 | 10970790
HMR_2489 | 3-oxo-docosa-7,10,13,16,19-all-cis-pentaenoyl-CoA + H+ + NADPH -> 3(S)-hydroxy-docosa-7,10,13,16,19-all-cis-pentaenoyl-CoA + NADP+ | cytosol | 1.1.1.330 | HSD17B12 | 10970790
HMR_2491 | 3(S)-hydroxy-docosa-7,10,13,16,19-all-cis-pentaenoyl-CoA -> 2-trans-7,10,13,16,19-all-cis-docosahexaenoyl-CoA + H2O | cytosol | 4.2.1.134 | HACD3 or HIGD2A or HACD1 or HACD2 | 10970790
HMR_2493 | 2-trans-7,10,13,16,19-all-cis-docosahexaenoyl-CoA + H+ + NADPH -> (7Z,10Z,13Z,16Z,19Z)-docosapentaenoyl-CoA + NADP+ | cytosol | 1.3.1.93 | TECR | 10970790
HMR_2497 | (7Z,10Z,13Z,16Z,19Z)-docosapentaenoyl-CoA + H+ + malonyl-CoA -> 3-oxo-tetracosa-9,12,15,18,21-all-cis-pentaenoyl-CoA + CO2 + CoA | cytosol | 2.3.1.199 | ELOVL5 or ELOVL1 or ELOVL7 or ELOVL6 or ELOVL2 | 10970790
HMR_2499 | 3-oxo-tetracosa-9,12,15,18,21-all-cis-pentaenoyl-CoA + H+ + NADPH -> 3(S)-hydroxy-tetracosa-9,12,15,18,21-all-cis-pentaenoyl-CoA + NADP+ | cytosol | 1.1.1.330 | HSD17B12 | 10970790
HMR_2501 | 3(S)-hydroxy-tetracosa-9,12,15,18,21-all-cis-pentaenoyl-CoA -> 2-trans-9,12,15,18,21-all-cis-tetracosahexaenoyl-CoA + H2O | cytosol | 4.2.1.134 | HACD3 or HIGD2A or HACD1 or HACD2 | 10970790
HMR_2503 | 2-trans-9,12,15,18,21-all-cis-tetracosahexaenoyl-CoA + H+ + NADPH -> (9Z,12Z,15Z,18Z,21Z)-tetracosapentaenoyl-CoA + NADP+ | cytosol | 1.3.1.93 | TECR | 10970790
HMR_2505 | (9Z,12Z,15Z,18Z,21Z)-tetracosapentaenoyl-CoA + H+ + NADH + O2 -> (6Z,9Z,12Z,15Z,18Z,21Z)-tetracosahexaenoyl-CoA + 2 H2O + NAD+ | cytosol | 1.14.19.3 | FADS2 or FADS1 or FADS3 | -
HMR_2515 | (8Z,11Z,14Z,17Z)-eicosatetraenoyl-CoA + H+ + malonyl-CoA -> 3-oxo-docosa-10,13,16,19-all-cis-tetraenoyl-CoA + CO2 + CoA | cytosol | 2.3.1.199 | ELOVL5 or ELOVL1 or ELOVL7 or ELOVL6 or ELOVL2 | 10970790
HMR_2516 | 3-oxo-docosa-10,13,16,19-all-cis-tetraenoyl-CoA + H+ + NADPH -> 3(S)-hydroxy-docosa-10,13,16,19-all-cis-tetraenoyl-CoA + NADP+ | cytosol | 1.1.1.330 | HSD17B12 | 10970790
HMR_2518 | 3(S)-hydroxy-docosa-10,13,16,19-all-cis-tetraenoyl-CoA -> H2O + trans,cis,cis,cis,cis-2,10,13,16,19-docosapentaenoyl-CoA | cytosol | 4.2.1.134 | HACD3 or HIGD2A or HACD1 or HACD2 | 10970790
HMR_2520 | H+ + NADPH + trans,cis,cis,cis,cis-2,10,13,16,19-docosapentaenoyl-CoA -> 10,13,16,19-docosatetraenoyl-CoA + NADP+ | cytosol | 1.3.1.93 | TECR | 10970790
HMR_2522 | 10,13,16,19-docosatetraenoyl-CoA + H+ + malonyl-CoA -> 3-oxo-tetracosa-12,15,18,21-all-cis-tetraenoyl-CoA + CO2 + CoA | cytosol | 2.3.1.199 | ELOVL5 or ELOVL1 or ELOVL7 or ELOVL6 or ELOVL2 | 10970790
HMR_2524 | 3-oxo-tetracosa-12,15,18,21-all-cis-tetraenoyl-CoA + H+ + NADPH -> 3(S)-hydroxy-tetracosa-12,15,18,21-all-cis-tetraenoyl-CoA + NADP+ | cytosol | 1.1.1.330 | HSD17B12 | 10970790
HMR_2526 | 3(S)-hydroxy-tetracosa-12,15,18,21-all-cis-tetraenoyl-CoA -> H2O + trans,cis,cis,cis,cis-2,12,15,18,21-tetracosapentaenoyl-CoA | cytosol | 4.2.1.134 | HACD3 or HIGD2A or HACD1 or HACD2 | 10970790
HMR_2528 | H+ + NADPH + trans,cis,cis,cis,cis-2,12,15,18,21-tetracosapentaenoyl-CoA -> 12,15,18,21-tetracosatetraenoyl-CoA + NADP+ | cytosol | 1.3.1.93 | TECR | 10970790
HMR_2510 | (6Z,9Z,12Z,15Z,18Z,21Z)-tetracosahexaenoyl-CoA + O2 -> delta2-THA-CoA + H2O2 | peroxisome | 1.3.3.6 | ACOX3 or ACOX1 | 11734209
HMR_2511 | delta2-THA-CoA + H2O -> 3-hydroxy-THA-CoA | peroxisome | 4.2.1.17 | HADHA and EHHADH and ECI1 and ECI2 | 11734209
HMR_2512 | 3-hydroxy-THA-CoA + NAD+ -> 3-keto-THA-CoA + H+ + NADH | peroxisome | 1.1.1.35, 1.1.1.211 | ACAA1 and EHHADH and HSD17B4 | 11734209
HMR_2513 | 3-keto-THA-CoA + CoA -> (4Z,7Z,10Z,13Z,16Z,19Z)-docosahexaenoyl-CoA + acetyl-CoA | peroxisome | 2.3.1.16 | ACAA1 and MYO5B | 11734209
Very-Long-Chain 3-Oxoacyl Coenzyme A Synthase | H+ + linolenoyl-CoA + malonyl-CoA -> 3-oxoeicosa-cis,cis,cis-11,14,17-trienoyl-CoA + CO2 + CoA | cytosol | 2.3.1.199 | ELOVL5 or ELOVL1 or ELOVL7 or ELOVL6 or ELOVL2 | 10970790
Very-Long-Chain 3-Oxoacyl Coenzyme A Reductase | 3-oxoeicosa-cis,cis,cis-11,14,17-trienoyl-CoA + H+ + NADPH -> (3S)-hydroxy-eicosa-cis,cis,cis-11,14,17-trienoyl-CoA + NADP+ | cytosol | 1.1.1.330 | HSD17B12 | 10970790
Very-Long-Chain (3R)-3-Hydroxyacyl Coenzyme A Dehydratase | (3S)-hydroxy-eicosa-cis,cis,cis-11,14,17-trienoyl-CoA -> H2O + trans,cis,cis,cis-2,11,14,17-eicosatetraenoyl-CoA | cytosol | 4.2.1.134 | HACD3 or HIGD2A or HACD1 or HACD2 | 10970790
Very-Long-Chain Enoyl Coenzyme A Reductase | H+ + NADPH + trans,cis,cis,cis-2,11,14,17-eicosatetraenoyl-CoA -> (11Z,14Z,17Z)-eicosatrienoyl-CoA + NADP+ | cytosol | 1.3.1.93 | TECR | 10970790
Very-Long-Chain 3-Oxoacyl Coenzyme A Synthase | (11Z,14Z,17Z)-eicosatrienoyl-CoA + H+ + malonyl-CoA -> 3-oxo-docosa-13,16,19-all-cis-trienoyl-CoA + CO2 + CoA | cytosol | 2.3.1.199 | ELOVL5 or ELOVL1 or ELOVL7 or ELOVL6 or ELOVL2 | 10970790
Very-Long-Chain 3-Oxoacyl Coenzyme A Reductase | 3-oxo-docosa-13,16,19-all-cis-trienoyl-CoA + H+ + NADPH -> 3(S)-hydroxy-docosa-13,16,19-all-cis-trienoyl-CoA + NADP+ | cytosol | 1.1.1.330 | HSD17B12 | 10970790
Very-Long-Chain (3R)-3-Hydroxyacyl Coenzyme A Dehydratase | 3(S)-hydroxy-docosa-13,16,19-all-cis-trienoyl-CoA -> H2O + trans,cis,cis,cis-2,13,16,19-docosatetraenoyl-CoA | cytosol | 4.2.1.134 | HACD3 or HIGD2A or HACD1 or HACD2 | 10970790
Very-Long-Chain Enoyl Coenzyme A Reductase | H+ + NADPH + trans,cis,cis,cis-2,13,16,19-docosatetraenoyl-CoA -> 13,16,19-docosatrienoyl-CoA + NADP+ | cytosol | 1.3.1.93 | TECR | 10970790
HMR_2544 | EPA + O2 -> 5(S)-HpEPE | cytosol | 1.13.11.34 | ALOX5 | 10617998
HMR_2545 | 5(S)-HEPE + H2O <-> 5(S)-HpEPE + 2 H+ | cytosol | - | - | 6330066
HMR_2549 | 5(S)-HpEPE <-> H2O + leukotriene A5 | cytosol | - | - | 8847485
HMR_2551 | H2O + leukotriene A5 <-> leukotriene B5 | cytosol | 3.3.2.6 | LTA4H | 6330066, 6096400
HMR_2553 | H+ + leukotriene B5 + NADPH + O2 -> 20-hydroxy-LTB5 + H2O + NADP+ | cytosol | 1.14.13.30 | CYP4F11 | 8847485
HMR_2546 | 5(S)-HEPE + NADP+ <-> 5-oxo-EPE + H+ + NADPH | cytosol | 1.1.1.184 | DHRS4 or CBR1 or CBR3 | 8847485
HMR_2548 | 5(S)-HEPE + NADP+ <-> 5-oxo-EPE + H+ + NADPH | peroxisome | 1.1.1.184 | DHRS4 or CBR1 or CBR3 | 8847485
HMR_2555 | H+ + leukotriene B5 + NADPH + O2 -> 20-hydroxy-LTB5 + H2O + NADP+ | endoplasmic reticulum | 1.14.13.30 | CYP4F11 | 8847485
HMR_2556 | H2O + leukotriene C5 <-> glutamate + leukotriene D5 | cytosol | 2.3.2.2 | GGT1 or GGT7 | 6096400, 6330066
HMR_2561 | 15(R)-HEPE + O2 -> 5(S),6(S)-epoxy-15(R)-HEPE + H2O | cytosol | 1.13.11.34 | ALOX5 | -
HMR_2562 | 5(S),6(S)-epoxy-15(R)-HEPE + H2O -> 15-epi-lipoxin B5 | cytosol | 3.3.2.9, 3.3.2.10 | EPHX1 | 11034610
HMR_2563 | 5(S),6(S)-epoxy-15(R)-HEPE + H2O -> 15-epi-lipoxin A5 | cytosol | 3.3.2.9, 3.3.2.10 | EPHX1 | 11034610
HMR_2570 | EPA + O2 -> 15(R)-HpEPE | endoplasmic reticulum | 1.14.99.1 | PTGS1 | 11034610
HMR 2571 | 15(R)-HEPE + H2O <-> 15(R)-HpEPE + 2 H+ | endoplasmic reticulum | - | - | -
HMR_2572 | 15(R)-HEPE + O2 -> 5(S),6(S)-epoxy-15(R)-HEPE + H2O | endoplasmic reticulum | 1.13.11.34 | ALOX5 | 11034610
HMR_2573 | 5(S),6(S)-epoxy-15(R)-HEPE + H2O -> 15-epi-lipoxin A5 | endoplasmic reticulum | 3.3.2.9, 3.3.2.10 | EPHX1 | 11034610
HMR_2574 | 5(S),6(S)-epoxy-15(R)-HEPE + H2O -> 15-epi-lipoxin B5 | endoplasmic reticulum | 3.3.2.9, 3.3.2.10 | EPHX1 | 11034610
HMR_2576 | EPA + O2 -> 15(R)-HpEPE | peroxisome | 1.14.99.1 | PTGS1 | 11034610
HMR_2577 | 15(R)-HEPE + H2O <-> 15(R)-HpEPE + 2 H+ | peroxisome | - | - | -
HMR_2578 | 15(R)-HEPE + O2 -> 5(S),6(S)-epoxy-15(R)-HEPE + H2O | peroxisome | 1.13.11.34 | ALOX5 | -
HMR_2579 | 5(S),6(S)-epoxy-15(R)-HEPE + H2O -> 15-epi-lipoxin A5 | peroxisome | 3.3.2.9, 3.3.2.10 | EPHX1 | 11034610
HMR_2580 | 5(S),6(S)-epoxy-15(R)-HEPE + H2O -> 15-epi-lipoxin B5 | peroxisome | 3.3.2.9, 3.3.2.10 | EPHX1 | 11034610
Prostaglandin-Endoperoxide Synthase | EPA + H+ + NADPH + 2 O2 -> H2O + NADP+ + PGH3 | cytosol | 1.14.99.1 | TBCB | -
HMR_2583 | PGH3 <-> prostaglandin E3 | cytosol | 5.3.99.3 | PTGES3 or PTGES2 or PTGES | 12234478
HMR_2582 | EPA + H+ + NADPH + 2 O2 -> H2O + NADP+ + PGH3 | nucleus | 1.14.99.1 | TBCB | -
HMR_2584 | PGH3 <-> prostaglandin E3 | nucleus | 5.3.99.3 | PTGES3 or PTGES2 or PTGES | 12234478

Genes: FADS2, FADS1, FADS3, ELOVL5, ELOVL1, ELOVL7, ELOVL6, ELOVL2, HSD17B12, HACD3, HIGD2A, HACD1, HACD2, TECR, ACOX3, ACOX1, HADHA, EHHADH, ECI1, ECI2, ACAA1, HSD17B4, MYO5B, ALOX5, DHRS4, CBR1, CBR3, LTA4H, CYP4F11, GGT1, GGT7, EPHX1, PTGS1, TBCB, PTGES3, PTGES2, PTGES

Subsystem: Omega-3 fatty acid metabolism